mitochondrial NADPH production (yeast) in Stanieria cyanosphaera
Subsystem of Stanieria-Cyanosphaera (paromita98/RECONSTRUCTION-OF-GENOME-SCALE-METABOLIC-MODEL), a genome-scale metabolic model of Stanieria cyanosphaera. It holds 33 reactions and 10 genes.

1. ATP:NAD+ 2'-phosphotransferase, EC 2.7.1.23
   ATP + NAD -> H+ + ADP + NADP  (cytosol)
   Genes: NC_019748_1_163150_164061 or NC_019748_1_3612666_3611755
   KEGG R00104; MetaNetX MNXR101882

2. ATP:NADH 2'-phosphotransferase, EC 2.7.1.86, 2.7.1.96
   ATP + NADH -> H+ + ADP + NADPH  (cytosol)
   KEGG R00105; MetaNetX MNXR106390

3. 2,5-dioxopentanoate:NADP+ 5-oxidoreductase, EC 1.2.1.26
   H2O + NADP + 2,5-Dioxopentanoate <-> 2 H+ + 2-Oxoglutarate + NADPH  (cytosol)
   Genes: NC_019748_1_2866264_2867790
   KEGG R00264; MetaNetX MNXR106443

4. Acetaldehyde:NAD+ oxidoreductase, EC 1.2.1.3, 1.1.1.70
   H2O + NAD + Acetaldehyde -> 2 H+ + NADH + Acetate  (cytosol)
   Genes: NC_019748_1_2866264_2867790
   KEGG R00710; MetaNetX MNXR95749

5. Acetaldehyde:NADP+ oxidoreductase, EC 1.2.1.5
   H2O + NADP + Acetaldehyde -> 2 H+ + NADPH + Acetate  (cytosol)
   KEGG R00711; MetaNetX MNXR95750

6. 3-aminopropanal:NAD+ oxidoreductase, EC 1.2.1.3, 1.1.1.70
   2 H+ + NADH + beta-Alanine <-> H2O + NAD + 3-Aminopropanal  (cytosol)
   Genes: NC_019748_1_2866264_2867790
   KEGG R00904; MetaNetX MNXR95748

7. D-Glyceraldehyde:NAD+ oxidoreductase, EC 1.2.1.3, 1.1.1.70
   H2O + NAD + D-Glyceraldehyde -> 2 H+ + NADH + Glycerate  (cytosol)
   Genes: NC_019748_1_2866264_2867790
   KEGG R01752; MetaNetX MNXR100310

8. 4-Aminobutyraldehyde:NAD+ oxidoreductase, EC 1.2.1.3, 1.1.1.70
   H2O + NADP + 4-Aminobutanal -> 2 H+ + NADPH + GABA  (cytosol)
   Genes: NC_019748_1_2866264_2867790
   KEGG R01986; MetaNetX MNXR94991

9. 4-aminobutanal:NAD+ 1-oxidoreductase, EC 1.2.1.3, 1.1.1.70
   H2O + NAD + 4-Aminobutanal -> 2 H+ + NADH + GABA  (cytosol)
   Genes: NC_019748_1_2866264_2867790
   KEGG R02549; MetaNetX MNXR95191

10. Indole-3-acetaldehyde:NAD+ oxidoreductase, EC 1.2.1.3, 1.1.1.70
   H2O + NAD + Indoleacetaldehyde <-> 2 H+ + NADH + Indoleacetate  (cytosol)
   Genes: NC_019748_1_2866264_2867790
   KEGG R02678; MetaNetX MNXR95744

11. 2-Propyn-1-al:NAD+ oxidoreductase, EC 1.2.1.3, 1.1.1.70
   H2O + NAD + 2-Propyn-1-al <-> 2 H+ + NADH + Propynoate  (cytosol)
   Genes: NC_019748_1_2866264_2867790
   KEGG R02940; MetaNetX MNXR107839

12. D-Glucuronolactone:NAD+ oxidoreductase, EC 1.2.1.3, 1.1.1.70
   2 H2O + NAD + Glucurone -> 3 H+ + NADH + D-Glucarate  (cytosol)
   Genes: NC_019748_1_2866264_2867790
   KEGG R02957; MetaNetX MNXR95753

13. 4-Trimethylammoniobutanal:NAD+ 1-oxidoreductase, EC 1.2.1.47
   H2O + NAD + 4-Trimethylammoniobutanal <-> 2 H+ + NADH + gamma-butyrobetaine  (cytosol)
   Genes: NC_019748_1_2866264_2867790
   KEGG R03283; MetaNetX MNXR108074

14. 3,4-Dihydroxyphenylacetaldehyde:NAD+ oxidoreductase, EC 1.2.1.3, 1.1.1.70
   H2O + NAD + Protocatechuatealdehyde <-> 2 H+ + NADH + Homoprotocatechuate  (cytosol)
   Genes: NC_019748_1_2866264_2867790
   KEGG R03300; MetaNetX MNXR94831

15. (S)-Methylmalonate semialdehyde:NAD+ oxidoreductase, EC 1.2.1.3, 1.1.1.70
   H2O + NAD + 3-Oxo-2-methylpropanoate <-> 2 H+ + NADH + Methylmalonate  (cytosol)
   Genes: NC_019748_1_2866264_2867790

16. Imidazole acetaldehyde:NAD+ oxidoreductase, EC 1.2.1.3, 1.1.1.70
   H2O + NAD + Imidazole acetaldehyde <-> 2 H+ + NADH + 4-Imidazoleacetate  (cytosol)
   Genes: NC_019748_1_2866264_2867790
   KEGG R04065; MetaNetX MNXR95745

17. 3alpha,7alpha-Dihydroxy-5beta-cholestan-26-al:NAD+ oxidoreductase, EC 1.2.1.3, 1.1.1.70
   H2O + NAD + 3alpha,7alpha-Dihydroxy-5beta-cholestan-26-al <-> 2 H+ + NADH + 3alpha,7alpha-Dihydroxy-5beta-cholestanate  (cytosol)
   Genes: NC_019748_1_2866264_2867790
   KEGG R04506; MetaNetX MNXR108934

18. 3,4-Dihydroxymandelaldehyde:NAD+ oxidoreductase, EC 1.2.1.3, 1.1.1.70
   H2O + NAD + 3,4-Dihydroxymandelaldehyde <-> 2 H+ + NADH + Dihydroxymandelic acid  (cytosol)
   Genes: NC_019748_1_2866264_2867790
   KEGG R04882; MetaNetX MNXR109188

19. 3-Methoxy-4-hydroxyphenylglycolaldehyde:NAD+ oxidoreductase, EC 1.2.1.3, 1.1.1.70
   H2O + NAD + 3-Methoxy-4-hydroxyphenylglycolaldehyde <-> 2 H+ + NADH + Vanillylmandelic acid  (cytosol)
   Genes: NC_019748_1_2866264_2867790
   KEGG R04891; MetaNetX MNXR109196

20. 5-Hydroxyindoleacetaldehyde:NAD+ oxidoreductase, EC 1.2.1.3, 1.1.1.70
   H2O + NAD + 5-Hydroxyindoleacetaldehyde <-> 2 H+ + NADH + 5-Hydroxyindoleacetate  (cytosol)
   Genes: NC_019748_1_2866264_2867790
   KEGG R04903; MetaNetX MNXR109205

21. N4-Acetylaminobutanal:NAD+ oxidoreductase, EC 1.2.1.3, 1.1.1.70
   H2O + NAD + N4-Acetylaminobutanal <-> 2 H+ + NADH + 4-Acetamidobutanoate  (cytosol)
   Genes: NC_019748_1_2866264_2867790
   KEGG R05050; MetaNetX MNXR101805

22. 6-Oxohexanoate:NADP oxidoreductase, EC 1.2.1.63
   H2O + NADP + 6-Oxohexanoate <-> 2 H+ + NADPH + Adipate  (cytosol)
   KEGG R05099; MetaNetX MNXR109317

23. Chloroacetaldehyde:NAD+ oxidoreductase, EC 1.2.1.3, 1.1.1.70
   H2O + NAD + 2-Chloroethanal <-> 2 H+ + NADH + Chloroacetic acid  (cytosol)
   Genes: NC_019748_1_2866264_2867790
   KEGG R05286; MetaNetX MNXR109457

24. Aldehyde:NAD+ oxidoreductase, EC 1.2.1.3, 1.1.1.70
   H2O + NAD + Perillaldehyde <-> 2 H+ + NADH + Perillic acid  (cytosol)
   Genes: NC_019748_1_2866264_2867790
   KEGG R06366; MetaNetX MNXR110183

25. NADH:ubiquinone oxidoreductase, EC 1.6.5.9
   H+ + NADH + Q -> NAD + QH2  (cytosol)
   Genes: NC_019748_1_1359953_1361935 and (NC_019748_1_2113898_2115049 or NC_019748_1_3245483_3243987 or NC_019748_1_378154_379506 or NC_019748_1_3796921_3798063 or NC_019748_1_4740778_4739333) and NC_019748_1_965586_964648

26. 1-octanal dehydrogenase (NAD+), EC 1.2.1.3, 1.1.1.70
   H2O + NAD + octanal <-> 2 H+ + NADH + octanoate  (cytosol)
   Genes: NC_019748_1_2866264_2867790
   MetaNetX MNXR95760

27. fatty aldehyde dehydrogenase, EC 1.2.1.3, 1.1.1.70
   H2O + NAD + 1-Octanal <-> 2 H+ + NADH + octanoate  (cytosol)
   Genes: NC_019748_1_2866264_2867790

28. NAD kinase (GTP), EC 2.7.1.23
   NAD + GTP -> H+ + NADP + GDP  (cytosol)
   Genes: NC_019748_1_163150_164061 or NC_019748_1_3612666_3611755

29. NAD kinase (dATP), EC 2.7.1.23
   NAD + dATP -> H+ + NADP + dADP  (cytosol)
   Genes: NC_019748_1_163150_164061 or NC_019748_1_3612666_3611755

30. NAD kinase (dGTP), EC 2.7.1.23
   NAD + dGTP -> H+ + NADP + dGDP  (cytosol)
   Genes: NC_019748_1_163150_164061 or NC_019748_1_3612666_3611755

31. NAD kinase (dCTP), EC 2.7.1.23
   NAD + dCTP -> H+ + NADP + dCDP  (cytosol)
   Genes: NC_019748_1_163150_164061 or NC_019748_1_3612666_3611755

32. NAD kinase (dTTP), EC 2.7.1.23
   NAD + TTP -> H+ + NADP + dTDP  (cytosol)
   Genes: NC_019748_1_163150_164061 or NC_019748_1_3612666_3611755

33. 3-Butyn-1-al:NAD+ oxidoreductase, EC 1.2.1.3, 1.1.1.70
   H2O + NAD + 3-Butyn-1-al <-> 2 H+ + NADH + 3-Butynoate  (cytosol)
   Genes: NC_019748_1_2866264_2867790

Genes: NC_019748_1_163150_164061, NC_019748_1_3612666_3611755, NC_019748_1_2866264_2867790, NC_019748_1_1359953_1361935, NC_019748_1_2113898_2115049, NC_019748_1_3245483_3243987, NC_019748_1_378154_379506, NC_019748_1_3796921_3798063, NC_019748_1_4740778_4739333, NC_019748_1_965586_964648